Starch and sucrose metabolism in Clostridium saccharolyticum WM1
Subsystem of EMBL GEMs Clostridium saccharolyticum WM1, a genome-scale metabolic model of Clostridium saccharolyticum WM1. It holds 5 reactions and 6 genes.
The model file names no subsystems; reactions are grouped by the subsystem or pathway that their identifiers have in BiGG, VMH, KEGG or MetaCyc, so a group may be only a fragment of its pathway.

- ATP + H2O + Cellobiose => ADP + D-Glucose 6-phosphate + D-Glucose + H+ in the cytosol. Beta-glucoside kinase, encoded by WP_013274192.1.
- H2O + Alpha,alpha'-Trehalose 6-phosphate => D-Fructose + D-Glucose 6-phosphate in the cytosol. Beta-fructofuranosidase, encoded by WP_013273960.1.
- H2O + Maltose 6'-phosphate => D-Glucose 6-phosphate + D-Glucose in the cytosol. Maltose 6  phosphate glucosidase (EC 3.2.1.122), encoded by WP_013273960.1.
- H2O + Maltose => 2 D-Glucose in the cytosol. Alpha glucosidase (EC 3.2.1.20), encoded by WP_013271586.1 or WP_013271666.1 or WP_013274449.1.
- Maltose + Phosphate => D-Glucose + Beta D Glucose 1 phosphate in the cytosol. Maltose phosphorylase (EC 2.4.1.8), encoded by WP_013270806.1.